One subsystem of Lactobacillus brevis strain DPC 6108 (Tjmoutinho/Lactobacillus), a genome-scale metabolic model of Levilactobacillus brevis: 5 reactions and 11 genes.
The model file names no subsystems; reactions are grouped by the subsystem or pathway that their identifiers have in BiGG, VMH, KEGG or MetaCyc, so a group may be only a fragment of its pathway.

1. glycerol:NAD+ 2-oxidoreductase, EC 1.1.1.6
   NAD + Glycerol <-> NADH + H+ + Glycerone  (cytosol)
   Genes: 1580__SBML_DOTWSBML_DOT__peg_._781 or 1580__SBML_DOTWSBML_DOT__peg_._781

2. ATP:glycerol 3-phosphotransferase, EC 2.7.1.30
   ATP + Glycerol <-> ADP + H+ + Glycerol-3-phosphate  (cytosol)
   Genes: 1580__SBML_DOTWSBML_DOT__peg_._1243 or 1580__SBML_DOTWSBML_DOT__peg_._2152

3. Glycerol:NAD+ oxidoreductase, EC 1.1.1.-, 1.1.1.1, 1.1.1.21
   NAD + Glycerol <-> NADH + H+ + D-Glyceraldehyde  (cytosol)
   Genes: 1580__SBML_DOTWSBML_DOT__peg_._1116 or 1580__SBML_DOTWSBML_DOT__peg_._1264 or 1580__SBML_DOTWSBML_DOT__peg_._2026 or 1580__SBML_DOTWSBML_DOT__peg_._2180 or 1580__SBML_DOTWSBML_DOT__peg_._755 or 1580__SBML_DOTWSBML_DOT__peg_._908

4. D-Glyceraldehyde:NAD+ oxidoreductase, EC 1.2.1.3
   H2O + NAD + D-Glyceraldehyde -> NADH + 2 H+ + Glycerate  (cytosol)
   Genes: 1580__SBML_DOTWSBML_DOT__peg_._1089

5. propane-1,3-diol:NAD+ 1-oxidoreductase, EC 1.1.1.202
   NAD + 1,3-Propanediol <-> NADH + H+ + 3-Hydroxypropanal  (cytosol)
   Genes: 1580__SBML_DOTWSBML_DOT__peg_._811 or 1580__SBML_DOTWSBML_DOT__peg_._811

Subsystem: Glycerolipid metabolism